A KEGG organism pathway
Organism: Anaeromyxobacter sp. K (Prokaryotes > Bacteria > Myxococcota > Anaeromyxobacter)
Derived from the reference map by orthology, which does not show that the pathway is active here.
Only part of this genome's gene assignments is listed here.

Reactions:
Crotonoyl-CoA => (S)-3-Hydroxybutanoyl-CoA. (S)-3-Hydroxybutanoyl-CoA <=> Crotonoyl-CoA + H2O (R03026, EC 4.2.1.17). Catalysed by 3-hydroxyacyl-CoA dehydrogenase / enoyl-CoA hydratase / 3-hydroxybutyryl-CoA epimerase: AnaeK_0436.
(S)-3-Hydroxybutanoyl-CoA <=> Acetoacetyl-CoA. (S)-3-Hydroxybutanoyl-CoA + NAD+ <=> Acetoacetyl-CoA + NADH + H+ (R01975, EC 1.1.1.35). Catalysed by 3-hydroxyacyl-CoA dehydrogenase / enoyl-CoA hydratase / 3-hydroxybutyryl-CoA epimerase: AnaeK_0436.
Acetoacetyl-CoA => Acetyl-CoA. 2 Acetyl-CoA <=> CoA + Acetoacetyl-CoA (R00238, EC 2.3.1.9). Catalysed by acetyl-CoA C-acetyltransferase: AnaeK_1499.
[Dihydrolipoyllysine-residue succinyltransferase] S-glutaryldihydrolipoyllysine => Glutaryl-CoA. Glutaryl-CoA + Enzyme N6-(dihydrolipoyl)lysine <=> CoA + [Dihydrolipoyllysine-residue succinyltransferase] S-glutaryldihydrolipoyllysine (R02571, EC 2.3.1.61). Catalysed by 2-oxoglutarate dehydrogenase E2 component (dihydrolipoamide succinyltransferase): AnaeK_0830.
Enzyme N6-(dihydrolipoyl)lysine => Enzyme N6-(lipoyl)lysine. Enzyme N6-(dihydrolipoyl)lysine + NAD+ <=> Enzyme N6-(lipoyl)lysine + NADH + H+ (R07618, EC 1.8.1.4). Catalysed by dihydrolipoyl dehydrogenase: AnaeK_2038.
L-Lysine <=> (3S)-3,6-Diaminohexanoate (R00461, EC 5.4.3.2). Catalysed by lysine 2,3-aminomutase: AnaeK_1301.
(3S,5S)-3,5-Diaminohexanoate <=> (S)-5-Amino-3-oxohexanoic acid. (3S,5S)-3,5-Diaminohexanoate + H2O + NAD+ <=> (S)-5-Amino-3-oxohexanoic acid + Ammonia + NADH + H+ (R03349, EC 1.4.1.11). Catalysed by L-erythro-3,5-diaminohexanoate dehydrogenase: AnaeK_3370.
(S)-5-Amino-3-oxohexanoic acid => Acetoacetate + L-3-Aminobutyryl-CoA. (S)-5-Amino-3-oxohexanoic acid + Acetyl-CoA <=> L-3-Aminobutyryl-CoA + Acetoacetate (R10564, EC 2.3.1.247). Catalysed by 3-keto-5-aminohexanoate cleavage enzyme: AnaeK_2380.

The pathway described above: Lysine degradation - Anaeromyxobacter sp. K
KEGG pathway ank00310
Class: Metabolism > Amino acid metabolism
